A KEGG organism pathway
Organism: Polynucleobacter asymbioticus (Prokaryotes > Bacteria > Betaproteobacteria > Polynucleobacter)
Derived from the reference map by orthology, which does not show that the pathway is active here.

[Reaction sequence 1]
1. Pyruvate => (S)-2-Acetolactate. (S)-2-Acetolactate + CO2 <=> 2 Pyruvate (R00226, EC 2.2.1.6). Catalysed by acetolactate synthase I/II/III large subunit: Pnuc_1063; acetolactate synthase I/III small subunit: Pnuc_1062.
2. (S)-2-Acetolactate <=> 3-Hydroxy-3-methyl-2-oxobutanoic acid (R05071, EC 1.1.1.86). Catalysed by ketol-acid reductoisomerase: Pnuc_1061.
3. 3-Hydroxy-3-methyl-2-oxobutanoic acid => (R)-2,3-Dihydroxy-3-methylbutanoate. (R)-2,3-Dihydroxy-3-methylbutanoate + NADP+ <=> 3-Hydroxy-3-methyl-2-oxobutanoic acid + NADPH + H+ (R04440, EC 1.1.1.86). Catalysed by ketol-acid reductoisomerase: Pnuc_1061.
  Alternative to steps 2-3: (S)-2-Acetolactate => (R)-2,3-Dihydroxy-3-methylbutanoate. (R)-2,3-Dihydroxy-3-methylbutanoate + NADP+ <=> (S)-2-Acetolactate + NADPH + H+ (R04439, EC 1.1.1.86). Catalysed by ketol-acid reductoisomerase: Pnuc_1061.
4. (R)-2,3-Dihydroxy-3-methylbutanoate => 3-Methyl-2-oxobutanoic acid. (R)-2,3-Dihydroxy-3-methylbutanoate <=> 3-Methyl-2-oxobutanoic acid + H2O (R04441, EC 4.2.1.9). Catalysed by dihydroxy-acid dehydratase: Pnuc_0680.
5. 3-Methyl-2-oxobutanoic acid <=> L-Valine. L-Valine + 2-Oxoglutarate <=> 3-Methyl-2-oxobutanoic acid + L-Glutamate (R01214, EC 2.6.1.42). Catalysed by branched-chain amino acid aminotransferase: Pnuc_1818.
6. New starting compound: 2-Oxobutanoate => (S)-2-Aceto-2-hydroxybutanoate. Pyruvate + 2-Oxobutanoate <=> (S)-2-Aceto-2-hydroxybutanoate + CO2 (R08648, EC 2.2.1.6). Catalysed by acetolactate synthase I/II/III large subunit: Pnuc_1063; acetolactate synthase I/III small subunit: Pnuc_1062.
7. (S)-2-Aceto-2-hydroxybutanoate <=> (R)-3-Hydroxy-3-methyl-2-oxopentanoate (R05069, EC 1.1.1.86). Catalysed by ketol-acid reductoisomerase: Pnuc_1061.
8. (R)-3-Hydroxy-3-methyl-2-oxopentanoate => (R)-2,3-Dihydroxy-3-methylpentanoate. (R)-2,3-Dihydroxy-3-methylpentanoate + NADP+ <=> (R)-3-Hydroxy-3-methyl-2-oxopentanoate + NADPH + H+ (R05068, EC 1.1.1.86). Catalysed by ketol-acid reductoisomerase: Pnuc_1061.
9. (R)-2,3-Dihydroxy-3-methylpentanoate => (S)-3-Methyl-2-oxopentanoic acid. (R)-2,3-Dihydroxy-3-methylpentanoate <=> (S)-3-Methyl-2-oxopentanoic acid + H2O (R05070, EC 4.2.1.9). Catalysed by dihydroxy-acid dehydratase: Pnuc_0680.
10. (S)-3-Methyl-2-oxopentanoic acid <=> L-Isoleucine. L-Isoleucine + 2-Oxoglutarate <=> (S)-3-Methyl-2-oxopentanoic acid + L-Glutamate (R02199, EC 2.6.1.42). Catalysed by branched-chain amino acid aminotransferase: Pnuc_1818.

[Reaction sequence 2]
1. Oxaloacetate + Acetyl-CoA => Citrate. Citrate + CoA <=> Acetyl-CoA + H2O + Oxaloacetate (R00351, EC 2.3.3.1). Catalysed by citrate synthase: Pnuc_0763.
2. Citrate => Isocitrate. Citrate <=> cis-Aconitate + H2O (R01325, EC 4.2.1.3). Catalysed by aconitate hydratase 2 / 2-methylisocitrate dehydratase: Pnuc_0942. Then: Isocitrate <=> cis-Aconitate + H2O (R01900, EC 4.2.1.3). Catalysed by aconitate hydratase 2 / 2-methylisocitrate dehydratase: Pnuc_0942. Alternatively: Citrate <=> Isocitrate (R01324, EC 4.2.1.3). Catalysed by aconitate hydratase 2 / 2-methylisocitrate dehydratase: Pnuc_0942.
3. Isocitrate => 2-Oxoglutarate. Isocitrate + NADP+ <=> Oxalosuccinate + NADPH + H+ (R01899, EC 1.1.1.42). Catalysed by isocitrate dehydrogenase: Pnuc_0366. Then: Oxalosuccinate <=> 2-Oxoglutarate + CO2 (R00268, EC 1.1.1.42). Catalysed by isocitrate dehydrogenase: Pnuc_0366. Alternatively: Isocitrate + NADP+ <=> 2-Oxoglutarate + CO2 + NADPH + H+ (R00267, EC 1.1.1.42). Catalysed by isocitrate dehydrogenase: Pnuc_0366.

[Reaction sequence 3]
1. L-Glutamate => N-Acetyl-L-glutamate. Acetyl-CoA + L-Glutamate <=> CoA + N-Acetyl-L-glutamate (R00259, EC 2.3.1.1). Catalysed by glutamate N-acetyltransferase / amino-acid N-acetyltransferase: Pnuc_0179; amino-acid N-acetyltransferase: Pnuc_1262.
2. N-Acetyl-L-glutamate => N-Acetyl-L-glutamate 5-phosphate. ATP + N-Acetyl-L-glutamate <=> ADP + N-Acetyl-L-glutamate 5-phosphate (R02649, EC 2.7.2.8). Catalysed by acetylglutamate kinase: Pnuc_2013.
3. N-Acetyl-L-glutamate 5-phosphate => N-Acetyl-L-glutamate 5-semialdehyde. N-Acetyl-L-glutamate 5-semialdehyde + Orthophosphate + NADP+ <=> N-Acetyl-L-glutamate 5-phosphate + NADPH + H+ (R03443, EC 1.2.1.38). Catalysed by N-acetyl-gamma-glutamyl-phosphate reductase: Pnuc_1884.
4. N-Acetyl-L-glutamate 5-semialdehyde => N-Acetylornithine. N-Acetylornithine + 2-Oxoglutarate <=> N-Acetyl-L-glutamate 5-semialdehyde + L-Glutamate (R02283, EC 2.6.1.11). Catalysed by acetylornithine/N-succinyldiaminopimelate aminotransferase: Pnuc_1725.
5. N-Acetylornithine => L-Ornithine. N-Acetylornithine + L-Glutamate <=> L-Ornithine + N-Acetyl-L-glutamate (R02282, EC 2.3.1.35). Catalysed by glutamate N-acetyltransferase / amino-acid N-acetyltransferase: Pnuc_0179.

[Reaction sequence 4]
1. 3-Methyl-2-oxobutanoic acid + Acetyl-CoA => alpha-Isopropylmalate. alpha-Isopropylmalate + CoA <=> Acetyl-CoA + 3-Methyl-2-oxobutanoic acid + H2O (R01213, EC 2.3.3.13). Catalysed by 2-isopropylmalate synthase: Pnuc_1058.
2. alpha-Isopropylmalate => (2R,3S)-3-Isopropylmalate. alpha-Isopropylmalate <=> 2-Isopropylmaleate + H2O (R03968, EC 4.2.1.33). Catalysed by 3-isopropylmalate/(R)-2-methylmalate dehydratase large subunit: Pnuc_0764; 3-isopropylmalate/(R)-2-methylmalate dehydratase small subunit: Pnuc_0766. Then: (2R,3S)-3-Isopropylmalate <=> 2-Isopropylmaleate + H2O (R04001, EC 4.2.1.33). Catalysed by 3-isopropylmalate/(R)-2-methylmalate dehydratase large subunit: Pnuc_0764; 3-isopropylmalate/(R)-2-methylmalate dehydratase small subunit: Pnuc_0766.
3. (2R,3S)-3-Isopropylmalate => 4-Methyl-2-oxopentanoate. (2R,3S)-3-Isopropylmalate + NAD+ <=> (2S)-2-Isopropyl-3-oxosuccinate + NADH + H+ (R04426, EC 1.1.1.85). Catalysed by 3-isopropylmalate dehydrogenase: Pnuc_0767. Then: 4-Methyl-2-oxopentanoate + CO2 <=> (2S)-2-Isopropyl-3-oxosuccinate (R01652). Non-enzymatic.

[Reaction sequence 5 (genes listed for only part of it)]
1. Pyruvate => (R)-2-Methylmalate. Reaction R07399. No gene is listed for this step.
2. (R)-2-Methylmalate => 2-Methylmaleate. (R)-2-Methylmalate <=> 2-Methylmaleate + H2O (R03896, EC 4.2.1.35). Catalysed by 3-isopropylmalate/(R)-2-methylmalate dehydratase large subunit: Pnuc_0764; 3-isopropylmalate/(R)-2-methylmalate dehydratase small subunit: Pnuc_0766.
3. 2-Methylmaleate => D-erythro-3-Methylmalate. 2-Methylmaleate + H2O <=> D-erythro-3-Methylmalate (R03898, EC 4.2.1.35). Catalysed by 3-isopropylmalate/(R)-2-methylmalate dehydratase large subunit: Pnuc_0764; 3-isopropylmalate/(R)-2-methylmalate dehydratase small subunit: Pnuc_0766.
4. D-erythro-3-Methylmalate => 2-Oxobutanoate. 2-Oxobutanoate + CO2 + NADH + H+ <=> D-erythro-3-Methylmalate + NAD+ (R00994, EC 1.1.1.85). Catalysed by 3-isopropylmalate dehydrogenase: Pnuc_0767.

[Further reactions]
  L-Aspartate => 4-Phospho-L-aspartate. ATP + L-Aspartate <=> ADP + 4-Phospho-L-aspartate (R00480, EC 2.7.2.4). Catalysed by aspartate kinase: Pnuc_0862.
  4-Phospho-L-aspartate => L-Aspartate 4-semialdehyde. L-Aspartate 4-semialdehyde + Orthophosphate + NADP+ <=> 4-Phospho-L-aspartate + NADPH + H+ (R02291, EC 1.2.1.11). Catalysed by aspartate-semialdehyde dehydrogenase: Pnuc_0768.
  2-Oxoglutarate <=> L-Glutamate. L-Alanine + 2-Oxoglutarate <=> Pyruvate + L-Glutamate (R00258, EC 2.6.1.2). Catalysed by alanine-synthesizing transaminase: Pnuc_0437.
  2-Oxoglutarate => Succinyl-CoA. 2-Oxoglutarate + CoA + NAD+ <=> Succinyl-CoA + CO2 + NADH + H+ (R08549, EC 1.2.1.105). Catalysed by 2-oxoglutarate dehydrogenase E1 component: Pnuc_0840; dihydrolipoyl dehydrogenase: Pnuc_0736, Pnuc_0842; 2-oxoglutarate dehydrogenase E2 component (dihydrolipoamide succinyltransferase): Pnuc_0841.
  2-Oxoadipate => Glutaryl-CoA. 2-Oxoadipate + CoA + NAD+ <=> Glutaryl-CoA + CO2 + NADH + H+ (R01933, EC 1.2.1.-). Catalysed by dihydrolipoyl dehydrogenase: Pnuc_0736, Pnuc_0842; 2-oxoglutarate dehydrogenase E2 component (dihydrolipoamide succinyltransferase): Pnuc_0841.
  Pyruvate => Acetyl-CoA. Pyruvate + CoA + NAD+ <=> Acetyl-CoA + CO2 + NADH + H+ (R00209, EC 1.2.1.104). Catalysed by pyruvate dehydrogenase E1 component: Pnuc_1551; dihydrolipoyl dehydrogenase: Pnuc_0736, Pnuc_0842; pyruvate dehydrogenase E2 component (dihydrolipoyllysine-residue acetyltransferase): Pnuc_0735.
  3-Methyl-2-oxobutanoic acid => 2-Methylpropanoyl-CoA. 3-Methyl-2-oxobutanoic acid + CoA + NAD+ <=> 2-Methylpropanoyl-CoA + CO2 + NADH + H+ (R01210, EC 1.2.1.25). Catalysed by dihydrolipoyl dehydrogenase: Pnuc_0736, Pnuc_0842.
  2-Oxobutanoate <=> (S)-2-Aminobutanoate. (S)-2-Aminobutanoate + 2-Oxoglutarate <=> 2-Oxobutanoate + L-Glutamate (R10991, EC 2.6.1.42). Catalysed by branched-chain amino acid aminotransferase: Pnuc_1818.
  (S)-3-Methyl-2-oxopentanoic acid => (S)-2-Methylbutanoyl-CoA. (S)-3-Methyl-2-oxopentanoic acid + CoA + NAD+ <=> (S)-2-Methylbutanoyl-CoA + CO2 + NADH + H+ (R03171, EC 1.2.1.25). Catalysed by dihydrolipoyl dehydrogenase: Pnuc_0736, Pnuc_0842.
  alpha-Isopropylmalate => (2R,3S)-3-Isopropylmalate. (2R,3S)-3-Isopropylmalate <=> alpha-Isopropylmalate (R10170, EC 4.2.1.33). Catalysed by 3-isopropylmalate/(R)-2-methylmalate dehydratase large subunit: Pnuc_0764; 3-isopropylmalate/(R)-2-methylmalate dehydratase small subunit: Pnuc_0766.
  (2R,3S)-3-Isopropylmalate => 4-Methyl-2-oxopentanoate. (2R,3S)-3-Isopropylmalate + NAD+ <=> 4-Methyl-2-oxopentanoate + CO2 + NADH + H+ (R10052, EC 1.1.1.85). Catalysed by 3-isopropylmalate dehydrogenase: Pnuc_0767.
  4-Methyl-2-oxopentanoate <=> L-Leucine. L-Leucine + 2-Oxoglutarate <=> 4-Methyl-2-oxopentanoate + L-Glutamate (R01090, EC 2.6.1.42). Catalysed by branched-chain amino acid aminotransferase: Pnuc_1818.
  4-Methyl-2-oxopentanoate => 3-Methylbutanoyl-CoA. 4-Methyl-2-oxopentanoate + CoA + NAD+ <=> 3-Methylbutanoyl-CoA + CO2 + NADH + H+ (R01651, EC 1.2.1.25). Catalysed by dihydrolipoyl dehydrogenase: Pnuc_0736, Pnuc_0842.
  L-Alanine <=> Pyruvate. L-Alanine + Glyoxylate <=> Pyruvate + Glycine (R00369, EC 2.6.1.44). Catalysed by alanine-glyoxylate transaminase / serine-glyoxylate transaminase / serine-pyruvate transaminase: Pnuc_0602.
  2-(2'-Methylthio)ethylmalic acid <=> 3-(2'-Methylthio)ethylmalic acid (R08620, EC 4.2.1.170). Catalysed by 3-isopropylmalate/(R)-2-methylmalate dehydratase large subunit: Pnuc_0764.
  Links 2-Oxo-5-methylthiopentanoic acid and Homomethionine. 2-Oxo-5-methylthiopentanoic acid + L-Amino acid <=> Homomethionine + 2-Oxo acid (R08622, EC 2.6.1.-). Catalysed by branched-chain amino acid aminotransferase: Pnuc_1818.
  2-(3'-Methylthio)propylmalic acid <=> 3-(3'-Methylthio)propylmalic acid (R08624, EC 4.2.1.170). Catalysed by 3-isopropylmalate/(R)-2-methylmalate dehydratase large subunit: Pnuc_0764.
  Links 2-Oxo-6-methylthiohexanoic acid and Dihomomethionine. 2-Oxo-6-methylthiohexanoic acid + L-Amino acid <=> Dihomomethionine + 2-Oxo acid (R08626, EC 2.6.1.-). Catalysed by branched-chain amino acid aminotransferase: Pnuc_1818.
  2-(4'-Methylthio)butylmalic acid <=> 3-(4'-Methylthio)butylmalic acid (R08628, EC 4.2.1.170). Catalysed by 3-isopropylmalate/(R)-2-methylmalate dehydratase large subunit: Pnuc_0764.
  2-(5'-Methylthio)pentylmalic acid <=> 3-(5'-Methylthio)pentylmalic acid (R08634, EC 4.2.1.170). Catalysed by 3-isopropylmalate/(R)-2-methylmalate dehydratase large subunit: Pnuc_0764.
  2-(6'-Methylthio)hexylmalic acid <=> 3-(6'-Methylthio)hexylmalic acid (R08641, EC 4.2.1.170). Catalysed by 3-isopropylmalate/(R)-2-methylmalate dehydratase large subunit: Pnuc_0764.
  2-(7'-Methylthio)heptylmalic acid <=> 3-(7'-Methylthio)heptylmalic acid (R08645, EC 4.2.1.170). Catalysed by 3-isopropylmalate/(R)-2-methylmalate dehydratase large subunit: Pnuc_0764.

This pathway is 2-Oxocarboxylic acid metabolism - Polynucleobacter asymbioticus.
KEGG pathway pnu01210
Class: Pathway map

[Modules complete in this genome]
  Valine/isoleucine biosynthesis, pyruvate => valine / 2-oxobutanoate => isoleucine (M00019)
  Ornithine biosynthesis, glutamate => ornithine (M00028)
  Citrate cycle, first carbon oxidation, oxaloacetate => 2-oxoglutarate (M00010)
  Citrate cycle, second carbon oxidation, 2-oxoglutarate => oxaloacetate (M00011)
  Leucine biosynthesis, 2-oxoisovalerate => 2-oxoisocaproate (M00432)
  Pyruvate oxidation, pyruvate => acetyl-CoA (M00307)
